Pantothenate and CoA biosynthesis in Veillonella parvula
Subsystem of 29466.62 (emmamglass/PATHGENN), a genome-scale metabolic model of Veillonella parvula. It holds 13 reactions and 12 genes.
The model file names no subsystems; reactions are grouped by the subsystem or pathway that their identifiers have in BiGG, VMH, KEGG or MetaCyc, so a group may be only a fragment of its pathway.
Identifiers like vpr:Vpar_1438 are KEGG genes, often of other species, which seem to stand in for this genome's matching genes.

reaction | equation | compartment | EC | gene rule | PMID
Acetolactate Synthase | 2 Pyruvate + H+ → ALCTT + CO2 | cytosol | 2.2.1.6 | vpr:Vpar_1438 or vpr:Vpar_1312 or vpr:Vpar_1313 or vpr:Vpar_1439 | -
2,3-Dihydroxy-3-Methylbutanoate:Nadp+ Oxidoreductase (Isomerizing) | NADPH + H+ + ALCTT ⇌ NADP + 2,3-Dihydroxy-isovalerate | cytosol | 1.1.1.86 | vpr:Vpar_1436 | -
2,3-Dihydroxy-3-methylbutanoate hydro-lyase | 2,3-Dihydroxy-isovalerate → H2O + 3-Methyl-2-oxobutanoate | cytosol | 4.2.1.9 | vpr:Vpar_1441 | -
CoA:apo-[acyl-carrier-protein] pantetheinephosphotransferase | apo-ACP + CoA ⇌ Adenosine 3-5-bisphosphate + ACP | cytosol | 2.7.8.-, 2.7.8.7 | vpr:Vpar_1047 | -
ATP:pantothenate 4'-phosphotransferase | Pantetheine + ATP ⇌ Phosphopantetheine + ADP + H+ | cytosol | 2.7.1.33, 2.7.1.34 | vpr:Vpar_0507 | -
Dephospho-CoA nucleotidohydrolase | H2O + Dephospho-CoA ⇌ AMP + 2 H+ + Phosphopantetheine | cytosol | 3.6.1.9 | hpr:PARA_03980 | -
Pantetheine-Phosphate Adenylyltransferase | ATP + Phosphopantetheine → PPi + Dephospho-CoA | cytosol | 2.7.7.3 | vpr:Vpar_0836 | -
Dephospho-Coa Kinase | Dephospho-CoA + ATP → ADP + CoA + H+ | cytosol | 2.7.1.24 | vpr:Vpar_0779 | -
ATP:pantothenate 4'-phosphotransferase | N-Pantothenoylcysteine + ATP ⇌ ADP + H+ + (R)-4'-Phosphopantothenoyl-L-cysteine | cytosol | 2.7.1.33 | vpr:Vpar_0507 | -
N-[(R)-4'-Phosphopantothenoyl]-L-cysteine carboxy-lyase | (R)-4'-Phosphopantothenoyl-L-cysteine + H+ → Phosphopantetheine + CO2 | cytosol | 4.1.1.36 | vpr:Vpar_0843 | -
ATP:pantothenate 4-phosphotransferase | PAN [extracellular] + H2O [cytosol] + ATP [cytosol] → ADP [cytosol] + Phosphate [cytosol] + H+ [cytosol] + PAN [cytosol] | several | - | - | -
ATP:pantothenate 4'-phosphotransferase | PAN + ATP ⇌ ADP + H+ + 4-phosphopantothenate | cytosol | 2.7.1.33 | vpr:Vpar_0507 | -
(R)-4'-Phosphopantothenate:L-Cysteine Ligase | 4-phosphopantothenate + CTP + L-Cysteine → PPi + CMP + 2 H+ + (R)-4'-Phosphopantothenoyl-L-cysteine | cytosol | 6.3.2.5 | vpr:Vpar_0843 | -

Genes: vpr:Vpar_0779, vpr:Vpar_1438, vpr:Vpar_1312, vpr:Vpar_1313, vpr:Vpar_1439, vpr:Vpar_0843, hpr:PARA_03980, vpr:Vpar_0836, vpr:Vpar_1047, vpr:Vpar_0507, vpr:Vpar_1441, vpr:Vpar_1436